miBC2022_Adlercreutzia_aquisgranensis_DSM108611-draft (thh32/MiMiC2): L-proline biosynthesis I
Organism: an organism or community that the file does not name
8 reactions and 3 genes.

1. ATP:L-glutamate 5-phosphotransferase (rxn00179_c0), EC 2.7.2.11
   ATP + L-Glutamate <=> ADP + L-Glutamyl 5-phosphate  (cytosol)
   Genes: NODE_7_length_156666_cov_373.657805_9074_10186
   KEGG R00239; MetaNetX MNXR100277

2. L-glutamate-5-semialdehyde:NADP+ 5-oxidoreductase (phosphorylating) (rxn02373_c0), EC 1.2.1.41
   H+ + NADPH + L-Glutamyl 5-phosphate => Phosphate + NADP + L-Glutamate5-semialdehyde  (cytosol)
   Genes: NODE_7_length_156666_cov_373.657805_10221_11486
   KEGG R03313; MetaNetX MNXR99896

3. trans-4-Hydroxy-L-proline:NAD+ 5-oxidoreductase (rxn02356_c0), EC 1.5.1.2
   NAD + trans-4-Hydroxy-L-proline => 2 H+ + NADH + 3-Hydroxy-L-1-pyrroline-5-carboxylate  (cytosol)
   Genes: NODE_11_length_131624_cov_385.780763_66263_65475
   KEGG R03291; MetaNetX MNXR100698

4. trans-4-Hydroxy-L-proline:NADP+ 5-oxidoreductase (rxn02358_c0), EC 1.5.1.2
   NADP + trans-4-Hydroxy-L-proline => 2 H+ + NADPH + 3-Hydroxy-L-1-pyrroline-5-carboxylate  (cytosol)
   Genes: NODE_11_length_131624_cov_385.780763_66263_65475
   KEGG R03293; MetaNetX MNXR100699

5. (S)-4-Amino-5-oxopentanoate:NADP+ 5-oxidoreductase (rxn02990_c0), EC 1.2.1.41
   NADPH + L-Glutamyl 1-phosphate => Phosphate + NADP + L-Glutamate1-semialdehyde  (cytosol)
   Genes: NODE_7_length_156666_cov_373.657805_10221_11486

6. L-Proline:NAD+ 5-oxidoreductase (rxn00929_c0), EC 1.5.1.2
   2 H+ + NADH + 1-Pyrroline-5-carboxylate => NAD + L-Proline  (cytosol)
   Genes: NODE_11_length_131624_cov_385.780763_66263_65475
   KEGG R01248; MetaNetX MNXR102303

7. proline oxidase (rxn13741_c0), EC 1.5.1.2
   L-Proline + Ubiquinone-8 => H+ + 1-Pyrroline-5-carboxylate + Ubiquinol-8  (cytosol)
   Genes: NODE_11_length_131624_cov_385.780763_66263_65475

8. L-Proline:NADP+ 5-oxidoreductase (rxn00931_c0), EC 1.5.1.2
   2 H+ + NADPH + 1-Pyrroline-5-carboxylate => NADP + L-Proline  (cytosol)
   Genes: NODE_11_length_131624_cov_385.780763_66263_65475
   KEGG R01251; MetaNetX MNXR102302

Genes: NODE_7_length_156666_cov_373.657805_9074_10186, NODE_11_length_131624_cov_385.780763_66263_65475, NODE_7_length_156666_cov_373.657805_10221_11486